One subsystem of AGORA2 Salmonella enterica subsp enterica serovar Newport str CVM 19593, a genome-scale metabolic model of Salmonella enterica subsp enterica serovar Newport str CVM 19593, version 2.01: 20 reactions and 32 genes.

reaction | equation | compartment | EC | gene rule | PMID
L-aspartate oxidase | L-aspartate + H2O + O2 -> Hydrogen peroxide + Ammonium + Oxaloacetate | cytosol | 1.4.3.16 | SEEN593_RS44215 or WP_000989165.1 | -
L-aspartate oxidase | L-aspartate + Fumarate -> H+ + Iminoaspartate + Succinate | cytosol | 1.4.3.16 | - | -
quinolinate synthase | Dihydroxyacetone phosphate + Iminoaspartate -> 2 H2O + phosphate + quinolinate(2-) | cytosol | 4.1.99.- | 858311.3.4338.peg | -
Nicotinate-Nucleotide Diphosphorylase (Carboxylating) | 2 H+ + 5-Phospho-alpha-D-ribose 1-diphosphate + quinolinate(2-) -> CO2 + Nicotinate D-ribonucleotide + Diphosphate | cytosol | 2.4.2.19 | 858311.3.2999.peg | -
Nicotinate-Nucleotide Adenylyltransferase | ATP + H+ + Nicotinate D-ribonucleotide -> Deamino-NAD+ + Diphosphate | cytosol | 2.7.7.1, 2.7.7.18 | 858311.3.1699.peg | -
NAD synthase (nh3) | ATP + Deamino-NAD+ + Ammonium -> AMP + H+ + NAD+ + Diphosphate | cytosol | 6.3.1.5, 6.3.5.1 | 858311.3.3254.peg | -
NAD Synthase (Glutamine-Hydrolysing) | ATP + Deamino-NAD+ + L-glutamine + H2O -> AMP + L-glutamate + H+ + NAD+ + Diphosphate | cytosol | 6.3.5.1 | WP_000970062.1 | -
Nicotinate-nucleotide dimethylbenzimidazole phosphoribosyltransferase | 5,6-Dimethylbenzimidazole + Nicotinate D-ribonucleotide -> N1-(5-Phospho-alpha-D-ribosyl)-5,6-dimethylbenzimidazole + H+ + Nicotinate | cytosol | 2.4.2.21 | SEEN593_RS30790 or WP_001193983.1 | -
NAPRTase | H+ + Nicotinate + 5-Phospho-alpha-D-ribose 1-diphosphate -> Nicotinate D-ribonucleotide + Diphosphate | cytosol | 2.4.2.11 | SEEN593_RS24325 or WP_000191406.1 | -
Nicotinate D-Ribonucleotide Phosphohydrolase | H2O + Nicotinate D-ribonucleotide -> Nicotinate D-ribonucleoside + phosphate | cytosol | 3.1.3.-, 3.1.3.5 | SEEN593_RS25910 or SEEN593_RS32130 or SEEN593_RS35930 | -
nucleotide phosphatase | H+ + Nicotinate + alpha-D-Ribose 1-phosphate <-> Nicotinate D-ribonucleoside + phosphate | cytosol | 2.4.2.1 | SEEN593_RS26225 or (WP_001119750.1 or WP_000224864.1) | -
L-aspartate oxidase | L-aspartate + O2 -> Hydrogen peroxide + H+ + Iminoaspartate | cytosol | 1.4.3.16 | 858311.3.4386.peg | -
NAD Kinase | ATP + NAD+ -> ADP + H+ + NADP+ | cytosol | 2.7.1.23 | SEEN593_RS46530 or SEEN593_RS43395 | -
NAD kinase (dTTP) | dTTP + NAD+ -> dTDP + H+ + NADP+ | cytosol | 2.7.1.23 | SEEN593_RS46530 or SEEN593_RS43395 | -
NADP phosphatase | H2O + NADP+ -> NAD+ + phosphate | cytosol | 3.1.3.-, 3.1.3.1, 3.1.3.2 | WP_000840121.1 | -
nicotinamide-nucleotide adenylyltransferase | ATP + H+ + NMN -> NAD+ + Diphosphate | cytosol | 2.7.7.1, 2.7.7.18 | SEEN593_RS26175 or WP_000040079.1 or SEEN593_RS31405 | -
NMN phosphatase | ADP + H+ + NMN -> ATP + N-Ribosylnicotinamide | cytosol | 3.1.3.2 | SEEN593_RS26175 or SEEN593_RS25855 | -
Purine-Nucleoside Phosphorylase | phosphate + N-Ribosylnicotinamide <-> H+ + Nicotinamide + alpha-D-Ribose 1-phosphate | cytosol | 2.4.2.-, 2.4.2.1 | SEEN593_RS26225 or (WP_000224864.1 or WP_001119750.1) | -
nicotinamidase | H2O + Nicotinamide -> Nicotinate + Ammonium | cytosol | 3.5.1.19 | WP_000026689.1 or SEEN593_RS38890 | -
NAD(P) transhydrogenase (B-specific) | NAD+ + NADPH <-> NADH + NADP+ | cytosol | 1.6.1.1 | (WP_001120789.1 or SEEN593_RS36030) or SEEN593_RS30020 or (SEEN593_RS30015 or WP_000014056.1) | -

Subsystem: NAD metabolism